Glycolysis / Gluconeogenesis in Akkermansia muciniphila
Subsystem of . (ModelSEED/MicrobiomeNotebooks), a genome-scale metabolic model of Akkermansia muciniphila. It holds 12 reactions and 17 genes.
The model file names no subsystems; reactions are grouped by the subsystem or pathway that their identifiers have in BiGG, VMH, KEGG or MetaCyc, so a group may be only a fragment of its pathway.

1. D-Glyceraldehyde-3-phosphate:NAD+ oxidoreductase(phosphorylating) (rxn00781_c0), EC 1.2.1.12, 1.2.1.59
   NAD + Phosphate + Glyceraldehyde3-phosphate <-> NADH + H+ + 1,3-Bisphospho-D-glycerate  (cytosol)
   Genes: IKGMED_07295

2. ATP:3-phospho-D-glycerate 1-phosphotransferase (rxn01100_c0), EC 2.7.2.3
   ATP + 3-Phosphoglycerate <-> ADP + 1,3-Bisphospho-D-glycerate  (cytosol)
   Genes: IKGMED_07300

3. GTP:oxaloacetate carboxy-lyase (adding GTP;phosphoenolpyruvate-forming) (rxn00305_c0), EC 4.1.1.32
   Oxaloacetate + GTP -> CO2 + GDP + Phosphoenolpyruvate  (cytosol)
   Genes: IKGMED_06225

4. ATP:pyruvate 2-O-phosphotransferase (rxn00148_c0), EC 2.7.1.40
   ADP + Phosphoenolpyruvate + H+ -> ATP + Pyruvate  (cytosol)
   Genes: IKGMED_02255

5. pyruvate:thiamin diphosphate acetaldehydetransferase (decarboxylating) (rxn00011_c0), EC 1.2.4.1, 2.2.1.6, 4.1.1.1
   Pyruvate + TPP + H+ -> CO2 + 2-Hydroxyethyl-ThPP  (cytosol)
   Genes: IKGMED_04180 or IKGMED_08480

6. 2-phospho-D-glycerate hydro-lyase (phosphoenolpyruvate-forming) (rxn00459_c0), EC 4.2.1.11
   2-Phospho-D-glycerate <-> H2O + Phosphoenolpyruvate  (cytosol)
   Genes: IKGMED_04375 or IKGMED_06095

7. D-glyceraldehyde-3-phosphate aldose-ketose-isomerase (rxn00747_c0), EC 5.3.1.1
   Glyceraldehyde3-phosphate <-> Glycerone-phosphate  (cytosol)
   Genes: IKGMED_02920

8. acetyl-CoA:enzyme N6-(dihydrolipoyl)lysine S-acetyltransferase (rxn01871_c0), EC 2.3.1.12
   CoA + S-Acetyldihydrolipoamide -> Acetyl-CoA + Dihydrolipoamide  (cytosol)
   Genes: IKGMED_04580 or IKGMED_04895

9. 2-Phospho-D-glycerate 2,3-phosphomutase (rxn01106_c0), EC 5.4.2.1, 5.4.2.11, 5.4.2.12
   2-Phospho-D-glycerate <-> 3-Phosphoglycerate  (cytosol)
   Genes: IKGMED_03990 or IKGMED_01640

10. Ethanol:NAD+ oxidoreductase (rxn00543_c0), EC 1.1.1.1, 1.1.1.71
   NAD + Ethanol <-> NADH + H+ + Acetaldehyde  (cytosol)
   Genes: IKGMED_09855

11. Acetaldehyde:NADP+ oxidoreductase (rxn00507_c0), EC 1.2.1.3, 1.2.1.4, 1.2.1.5
   H2O + NADP + Acetaldehyde -> NADPH + Acetate + 2 H+  (cytosol)
   Genes: IKGMED_04020

12. D-glucose 1-epimerase (rxn01171_c0), EC 5.1.3.3
   D-Glucose <-> beta-D-Glucose  (cytosol)
   Genes: IKGMED_06510 or IKGMED_06750

Genes: IKGMED_02255, IKGMED_07295, IKGMED_06225, IKGMED_02920, IKGMED_04580, IKGMED_04895, IKGMED_07300, IKGMED_03990, IKGMED_01640, IKGMED_09855, IKGMED_04180, IKGMED_08480, IKGMED_04375, IKGMED_06095, IKGMED_04020, IKGMED_06510, IKGMED_06750